Reactions with no subsystem in Staphylococcus aureus RF122 (part 4 of 4)
Subsystem of Staphylococcus_aureus_RF122_SEED_model (yw595/SEED), a genome-scale metabolic model of Staphylococcus aureus RF122. It holds 598 reactions and 234 genes.

- FADH2 + Ubiquinone-8 <=> FAD + Ubiquinol-8 in the cytosol. succinate dehyrdogenase, encoded by peg.1196 and peg.1197 and peg.1196.
- H2O + H+ + dCMP => NH3 + dUMP in the cytosol. dCMP aminohydrolase (EC 3.5.4.12), encoded by peg.1350.
- H2O + dUMP => Phosphate + H+ + Deoxyuridine in the cytosol. 5'-nucleotidase (dUMP) (EC 3.1.3.5), encoded by UNIVERSAL.
- Dehydrosqualene => 2 Farnesyldiphosphate in the cytosol. rxn11684 (EC 2.5.1.-), encoded by peg.2365.
- H2O + Heme + Farnesyldiphosphate <=> PPi + hemeO in the cytosol. Heme O synthase (EC 2.5.1.-), encoded by peg.1144.
- Isopentenyldiphosphate + Farnesyldiphosphate => PPi + Geranylgeranyl diphosphate in the cytosol. trans,trans-Farnesyl-diphosphate:isopentenyl-diphosphate (EC 2.5.1.29), encoded by peg.1078.
- Isopentenyldiphosphate + Geranylgeranyl diphosphate => PPi + pendp in the cytosol. GGTT (EC 2.5.1.81), encoded by peg.1078.
- Isopentenyldiphosphate + pendp => PPi + all-trans-Hexaprenyl diphosphate in the cytosol. PPTT (EC 2.5.1.33), encoded by peg.1078.
- Isopentenyldiphosphate + all-trans-Hexaprenyl diphosphate => PPi + all-trans-Heptaprenyl diphosphate in the cytosol. trans-hexaprenyltranstransferase (EC 2.5.1.30), encoded by peg.1078.
- Isopentenyldiphosphate + all-trans-Heptaprenyl diphosphate => PPi + Farnesylfarnesylgeraniol in the cytosol. rxn12008 (EC 2.5.1.-), encoded by AUTOCOMPLETION.
- 4-Hydroxybenzoate + Farnesylfarnesylgeraniol => PPi + 3-Octaprenyl-4-hydroxybenzoate in the cytosol. Hydroxybenzoate octaprenyltransferase (EC 2.5.1.-), encoded by AUTOCOMPLETION.
- H+ + 3-Octaprenyl-4-hydroxybenzoate => CO2 + 2-Octaprenylphenol in the cytosol. Octaprenyl-hydroxybenzoate decarboxylase (EC 4.1.1.-), encoded by AUTOCOMPLETION.
- NADPH + O2 + H+ + 2-Octaprenylphenol => H2O + NADP + 2-Octaprenyl-6-hydroxyphenol in the cytosol. rxn03394 (EC 1.14.13.-), encoded by AUTOCOMPLETION.
- H2O + H+ + L-2-Lysophosphatidylethanolamine => Glycerophosphoethanolamine + ocdca in the cytosol. Lysophospholipase L1 (2-acylglycerophosphoethanolamine, n-C18:0) (periplasm) (EC 3.1.1.5), encoded by (peg.539) or (peg.1484).
- (S)-Hydroxyhexanoyl-CoA <=> H2O + (2E)-Hexenoyl-CoA in the cytosol. (S)-Hydroxyhexanoyl-CoA hydro-lyase (EC 4.2.1.17), encoded by peg.391.
- NADH + H+ + (2E)-Hexenoyl-CoA => NAD + Hexanoyl-CoA in the cytosol. acyl-CoA dehydrogenase (hexanoyl-CoA) (EC 1.3.99.3), encoded by (peg.233) or (peg.2110).
- H2O [cytosol] + ATP [cytosol] + fe3 [extracellular] => ADP [cytosol] + Phosphate [cytosol] + H+ [cytosol] + fe3 [cytosol]. Fe3+-ABC transport (EC 3.6.3.30, 7.2.2.e), encoded by UNIVERSAL.
- H+ [extracellular] + XAN [extracellular] <=> H+ [cytosol] + XAN [cytosol]. Xanthine ion-coupled transport (EC 2.A.40.-.-), encoded by peg.353.
- H2O [cytosol] + ATP [cytosol] + Ni2+ [extracellular] => ADP [cytosol] + Phosphate [cytosol] + H+ [cytosol] + Ni2+ [cytosol]. Nickel-ABC transport (EC 3.6.3.24, 7.2.2.i), encoded by peg.2498.
- H2O [cytosol] + ATP [cytosol] + gly-asp-L [extracellular] => ADP [cytosol] + Phosphate [cytosol] + H+ [cytosol] + gly-asp-L [cytosol]. Dipeptide transport via ABC system (gly-asp) (EC 3.6.3.23), encoded by peg.262.
- H2O [cytosol] + ATP [cytosol] + Ferrichrome [extracellular] => ADP [cytosol] + Phosphate [cytosol] + H+ [cytosol] + Ferrichrome [cytosol]. Ferrichrome ABC transport, encoded by (peg.1995 and peg.1996 and peg.1997) or (peg.1023 and peg.1024).
- GDP + trdrd => H2O + dGDP + trdox in the cytosol. Ribonucleotide reductase: GDP (EC 1.17.4.1), encoded by peg.761 and peg.762 and peg.761 and peg.761 and peg.762 and peg.763.
- ATP => PPi + cAMP in the cytosol. ATP pyrophosphate-lyase (cyclizing) (EC 4.6.1.1), encoded by peg.990.
- Sulfate [extracellular] + H+ [extracellular] <=> Sulfate [cytosol] + H+ [cytosol]. sulfate transport in via proton symport (EC 2.A.53.-.-), encoded by UNIVERSAL.
- O2 [extracellular] <=> O2 [cytosol]. O2 transport via diffusion, spontaneous (no gene).
- ATP + GTP <=> AMP + Guanosine 5'-triphosphate,3'-diphosphate in the cytosol. ATP:GTP 3'-pyrophosphotransferase (EC 2.7.6.5), encoded by peg.1411.
- H+ [extracellular] + L-Lactate [extracellular] <=> H+ [cytosol] + L-Lactate [cytosol]. L-lactate reversible transport via proton symport, encoded by (peg.178) or (peg.2183).
- CO2 [extracellular] <=> CO2 [cytosol]. CO2 transport via diffusion, spontaneous (no gene).
- ATP + NH3 + Undecaprenyl-diphospho-N-acetylmuramoyl-(N-acetylglucosamine)-L-alanyl-D-glutamyl-L-lysyl-D-alanyl-D-alanine => ADP + Phosphate + H+ + Undecaprenyl-diphospho-N-acetylmuramoyl-(N-acetylglucosamine)-L-alanyl-D-glutaminyl-L-lysyl-D-alanyl-D-alanine in the cytosol. Undecaprenyl-diphospho-N-acetylmuramoyl-(N-acetylglucosamine)- (EC 6.3.1.2), encoded by peg.1523.
- H2O [cytosol] + ATP [cytosol] + L-alanylglycine [extracellular] => ADP [cytosol] + Phosphate [cytosol] + H+ [cytosol] + L-alanylglycine [cytosol]. Dipeptide transport via ABC system (ala-gly) (EC 3.6.3.23, 3.A.1.5.-), encoded by peg.262.
- H+ + L-2-Amino-acetoacetate => CO2 + Aminoacetone in the cytosol. L-2-amino-3-oxobutanoate decarboxylation (spontaneous), spontaneous (no gene).
- (S)-Hydroxydecanoyl-CoA <=> H2O + (2E)-Decenoyl-CoA in the cytosol. (S)-Hydroxydecanoyl-CoA hydro-lyase (EC 4.2.1.17), encoded by peg.391.
- NADH + H+ + (2E)-Decenoyl-CoA => NAD + Decanoyl-CoA in the cytosol. acyl-CoA dehydrogenase (decanoyl-CoA) (EC 1.3.99.3), encoded by (peg.233) or (peg.2110).
- H2O + 4-(Phosphonooxy)-threonine => Phosphate + H+ + 4-Hydroxy-L-threonine in the cytosol. O-Phospho-4-hydroxy-L-threonine phospho-lyase (adding water) (EC 4.2.3.1), encoded by peg.1538.
- H2O + 4-Guanidinobutanamide => NH3 + 4-Guanidinobutanoate in the cytosol. 4-Guanidinobutanamide amidohydrolase (EC 3.5.1.4), encoded by peg.1861.
- H2O [cytosol] + ATP [cytosol] + Cbl [extracellular] => ADP [cytosol] + Phosphate [cytosol] + H+ [cytosol] + Cbl [cytosol]. Cob(1)alamin transport via ABC system (EC 3.6.3.33), encoded by peg.595.
- H2O + NAD + Aminoacetaldehyde <=> NADH + Glycine + 2 H+ in the cytosol. aldehyde dehydrogenase (aminoacetaldehyde, NAD), encoded by (peg.1799) or (peg.1945).
- Glycine [extracellular] <=> Glycine [cytosol]. Glycine transporter, encoded by (peg.2256) or (peg.1512).
- Glycine [extracellular] + H+ [extracellular] <=> Glycine [cytosol] + H+ [cytosol]. glycine transport in/out via proton symport (EC 2.A.3.1.-), encoded by (peg.2256) or (peg.1512).
- 2,3-Dihydroxy-3-methylvalerate => H2O + (R)-2-Oxo-3-methylpentanoate in the cytosol. dihydroxy-acid dehydratase (2,3-dihydroxy-3-methylpentanoate) (EC 4.2.1.9), encoded by peg.1878.
- H+ + 5-Hydroxy-2-oxo-4-ureido-2,5-dihydro-1H-imidazole-5-carboxylate => CO2 + (R)-Allantoin in the cytosol. rxn04457, encoded by UNIVERSAL.
- H2O + H+ + 2-Phenylacetamide => NH3 + PACT in the cytosol. 2-phenylacetamide amidohydrolase (EC 3.5.1.4), encoded by peg.1861.
- 0.5 O2 [cytosol] + 2.5 H+ [cytosol] + Ubiquinol-8 [cytosol] => H2O [cytosol] + 2.5 H+ [extracellular] + Ubiquinone-8 [cytosol]. cytochrome oxidase bo3 (ubiquinol-8: 2.5 protons), encoded by peg.1091 and peg.1091 and peg.1092.
- H2O [cytosol] + ATP [cytosol] + Carnitine [extracellular] => ADP [cytosol] + Phosphate [cytosol] + H+ [cytosol] + Carnitine [cytosol]. Carnitine-ABC transport, encoded by peg.2263 and peg.2264 and peg.2265 and peg.2266 and peg.2263 and peg.2264 and peg.2265 and peg.2263 and peg.2263 and peg.2264.
- H+ [extracellular] + Nitrate [extracellular] <=> H+ [cytosol] + Nitrate [cytosol]. nitrate transport in via proton symport, encoded by peg.2205.
- 2 H+ [cytosol] + Nitrate [cytosol] + mql7 [cytosol] <=> H2O [cytosol] + 2 H+ [extracellular] + Nitrite [cytosol] + Menaquinone 7 [cytosol]. nitrate reductase (EC 1.7.99.4), encoded by peg.2211 and peg.2212 and peg.2213 and peg.2214 and peg.2211 and peg.2211 and peg.2212 and peg.2213 and peg.2211 and peg.2212.
- H+ [extracellular] + Nitrite [cytosol] => H+ [cytosol] + Nitrite [extracellular]. nitrite transport out via proton antiport, encoded by peg.2205.
- H+ [extracellular] + Nitrite [extracellular] <=> H+ [cytosol] + Nitrite [cytosol]. nitrite transport in via proton symport, encoded by peg.2205.
- Nitrite + Cytochrome c3+ <=> Cytochrome c2+ + Nitrate in the cytosol. Nitrite:(acceptor) oxidoreductase (EC 1.7.99.4), encoded by peg.2211 and peg.2212.
- 3 NADH + 5 H+ + Nitrite => 2 H2O + 3 NAD + NH3 in the cytosol. ammonium-hydroxide:NADP+ oxidoreductase (EC 1.7.1.4), encoded by peg.2217 and peg.2218 and peg.2217.
- 3 NADPH + 5 H+ + Nitrite => 2 H2O + 3 NADP + NH3 in the cytosol. ammonium-hydroxide:NAD(P)+ oxidoreductase (EC 1.7.1.4), encoded by peg.2217 and peg.2218.
- ADP + trdrd => H2O + dADP + trdox in the cytosol. Ribonucleotide reductase: ADP (EC 1.17.4.1), encoded by peg.761 and peg.762 and peg.761 and peg.761 and peg.762 and peg.763.
- H2O [cytosol] + ATP [cytosol] + Gly-Met [extracellular] => ADP [cytosol] + Phosphate [cytosol] + H+ [cytosol] + Gly-Met [cytosol]. Dipeptide transport via ABC system (gly-met) (EC 3.6.3.23, 3.A.1.5.-), encoded by peg.262.
- H+ [extracellular] + Uracil [extracellular] <=> H+ [cytosol] + Uracil [cytosol]. Uracil ion-coupled transport (EC 2.A.40.-.-), encoded by peg.1321.
- NAD + (S)-Hydroxyhexanoyl-CoA <=> NADH + H+ + 3-Oxohexanoyl-CoA in the cytosol. (S)-Hydroxyhexanoyl-CoA:NAD+ oxidoreductase (EC 1.1.1.35), encoded by (peg.2165) or (peg.391).
- UTP + Cytidine <=> UDP + CMP in the cytosol. UTP:cytidine 5'-phosphotransferase (EC 2.7.1.48), encoded by peg.1392.
- UDP-glucose + 1,2-Dianteisopentadecanoyl-sn-glycerol <=> UDP + Monoglucosyl-1,2 dianteisopentadecanoylglycerol in the cytosol. anteisopentadecanoyl-UDP-glucosyltransferase (monoglucosyl), encoded by peg.1003.
- UDP-glucose + Monoglucosyl-1,2 dianteisopentadecanoylglycerol <=> UDP + Diglucosyl-1,2 dianteisopentadecanoylglycerol in the cytosol. anteisopentadecanoyl-UDP-glucosyltransferase (diglucosyl), encoded by peg.1003.
- H2O [cytosol] + ATP [cytosol] + Ala-His [extracellular] => ADP [cytosol] + Phosphate [cytosol] + H+ [cytosol] + Ala-His [cytosol]. Dipeptide transport via ABC system (ala-his) (EC 3.6.3.23, 3.A.1.5.-), encoded by peg.262.
- L-Arginine [extracellular] + Ornithine [cytosol] <=> L-Arginine [cytosol] + Ornithine [extracellular]. arginine/ornithine antiporter, encoded by (peg.1274) or (peg.2436).
- NADPH + O2 + L-Arginine <=> H2O + NADP + N-(omega)-Hydroxyarginine in the cytosol. L-Arginine,NADPH:oxygen oxidoreductase (nitric-oxide-forming) (EC 1.14.13.39), encoded by peg.1793.
- NADPH + O2 + 2 N-(omega)-Hydroxyarginine <=> NADP + 3 H+ + 2 Citrulline + 2 NO in the cytosol. N-(omega)-Hydroxyarginine,NADPH:oxygen oxidoreductase (EC 1.14.13.39), encoded by peg.1793.
- NADPH + 2 O2 + 2 NO => NADP + H+ + 2 Nitrate in the cytosol. nitric oxide, NADPH2:oxygen oxidoreductase (EC 1.14.12.17), encoded by peg.398.
- NADH + 2 O2 + 2 NO => NAD + H+ + 2 Nitrate in the cytosol. nitric oxide, NAD(P)H2:oxygen oxidoreductase (EC 1.14.12.17), encoded by peg.398.
- 24 UDP-N-acetylglucosamine + Anteisopentadecanoyllipoteichoic acid (n=24), linked, unsubstituted <=> 24 UDP + Anteisopentadecanoyllipoteichoic acid (n=24), linked, N-acetyl-D-glucosamine in the cytosol. anteisopentadecanoyl-lipoteichoic acid synthesis (n=24), linked, N-acetylglucosamine substituted (EC 2.7.8.-), encoded by peg.778.
- UDP-glucose + 1,2-Diacyl-sn-glycerol dioctadecanoyl <=> UDP + Monoglucosyl-1,2 distearoylglycerol in the cytosol. stearoyl-UDP-glucosyltransferase (monoglucosyl), encoded by peg.1003.
- UDP-glucose + Monoglucosyl-1,2 distearoylglycerol <=> UDP + Diglucosyl-1,2 distearoylglycerol in the cytosol. stearoyl-UDP-glucosyltransferase (diglucosyl), encoded by peg.1003.
- 24 CDPglycerol + Diglucosyl-1,2 distearoylglycerol <=> 24 CMP + Stearoyllipoteichoic acid (n=24), linked, unsubstituted in the cytosol. stearoyl-lipoteichoic acid synthesis (n=24), linked, unsubstituted (EC 2.7.8.12), encoded by INITIALGAPFILLING.
- 24 ATP + 24 D-Alanine + Stearoyllipoteichoic acid (n=24), linked, unsubstituted => 24 PPi + 24 AMP + Stearoyllipoteichoic acid (n=24), linked, D-alanine substituted in the cytosol. stearoyl-lipoteichoic acid synthesis (n=24), unlinked, D-alanine substituted, encoded by peg.901.
- 24 UDP-glucose + Stearoyllipoteichoic acid (n=24), linked, unsubstituted <=> 24 UDP + Stearoyllipoteichoic acid (n=24), linked, glucose substituted in the cytosol. stearoyl-lipoteichoic acid synthesis (n=24), linked, glucose substituted (EC 2.4.1.52), encoded by (peg.1020) or (peg.13).
- 24 UDP-N-acetylglucosamine + Stearoyllipoteichoic acid (n=24), linked, unsubstituted <=> 24 UDP + Stearoyllipoteichoic acid (n=24), linked, N-acetyl-D-glucosamine in the cytosol. stearoyl-lipoteichoic acid synthesis (n=24), linked, N-acetylglucosamine substituted (EC 2.7.8.-), encoded by peg.778.
- H+ + 2-isopropyl-3-oxosuccinate => CO2 + 4MOP in the cytosol. 2-Oxo-4-methyl-3-carboxypentanoate decarboxylation, spontaneous (no gene).
- (S)-3-Hydroxyhexadecanoyl-CoA <=> H2O + (2E)-Hexadecenoyl-CoA in the cytosol. (S)-3-Hydroxyhexadecanoyl-CoA hydro-lyase (EC 4.2.1.17), encoded by peg.391.
- NADH + H+ + (2E)-Hexadecenoyl-CoA => NAD + Palmitoyl-CoA in the cytosol. acyl-CoA dehydrogenase (hexadecanoyl-CoA) (EC 1.3.99.3), encoded by (peg.233) or (peg.2110).
- UDP + trdrd => H2O + dUDP + trdox in the cytosol. 2'-Deoxyuridine 5'-diphosphate:oxidized-thioredoxin (EC 1.17.4.1), encoded by peg.761 and peg.762 and peg.761 and peg.761 and peg.762 and peg.763.
- NADH + O2 + 2 H+ + 3-Methylsalicylate => H2O + NAD + CO2 + 3-Methylcatechol in the cytosol. salicylate,NADH:oxygen oxidoreductase (EC 1.14.13.1), encoded by peg.2119.
- H2O + Benzamide => NH3 + Benzoate in the cytosol. Acylamide aminohydrolase (EC 3.5.1.4), encoded by peg.1861.
- ATP + Cytidine <=> ADP + CMP in the cytosol. ATP:cytidine 5'-phosphotransferase (EC 2.7.1.48), encoded by peg.1392.
- H+ [extracellular] + K+ [extracellular] => H+ [cytosol] + K+ [cytosol]. potassium irreversible transport via proton symporter (EC 2.A.37.-.-), encoded by peg.1093.
- Co2+ [extracellular] => Co2+ [cytosol]. cobalt transport in/out via permease (no H+), encoded by (peg.2164) or (peg.2194).
- NADH + O2 + 2 H+ + SALC => H2O + NAD + CO2 + Catechol in the cytosol. salicylate,NADH:oxygen oxidoreductase (1-hydroxylating, (EC 1.14.13.1), encoded by peg.2119.
- H2O [cytosol] + ATP [cytosol] + Heme [extracellular] => ADP [cytosol] + Phosphate [cytosol] + Heme [cytosol] + H+ [cytosol]. Heme-ABC transport, encoded by (peg.1995 and peg.1996 and peg.1995 and peg.1996 and peg.1997 and peg.1995) or (peg.1995 and peg.1996 and peg.1023 and peg.1024 and peg.1995).
- 3 O2 + Heme <=> 2 H+ + Heme D in the cytosol. Heme D synthase, encoded by INITIALGAPFILLING.
- H2O [cytosol] + ATP [cytosol] + ala-L-asp-L [extracellular] => ADP [cytosol] + Phosphate [cytosol] + H+ [cytosol] + ala-L-asp-L [cytosol]. Dipeptide transport via ABC system (ala-asp) (EC 3.6.3.23, 3.A.1.5.-), encoded by peg.262.
- H2O + Acetamide => NH3 + Acetate in the cytosol. Acetamide amidohydrolase (EC 3.5.1.4), encoded by peg.1861.
- 24 UDP-N-acetylglucosamine + Isohexadecanoyllipoteichoic acid (n=24), linked, unsubstituted <=> 24 UDP + Isohexadecanoyllipoteichoic acid (n=24), linked, N-acetyl-D-glucosamine in the cytosol. isohexadecanoyl-lipoteichoic acid synthesis (n=24), linked, N-acetylglucosamine substituted (EC 2.7.8.-), encoded by peg.778.
- NADH + H+ + Lipoylprotein => NAD + Dihydrolipolprotein in the cytosol. dihydrolipoylprotein:NAD+ oxidoreductase (EC 1.8.1.4), encoded by (peg.867 and peg.1222 and peg.1223 and peg.1222) or (peg.289 and peg.1222 and peg.1223 and peg.1222).
- ATP + CoA + H+ + fa6 => PPi + AMP + fa6coa in the cytosol. FACOAL160(ISO) (EC 6.2.1.3), encoded by (peg.22) or (peg.392).
- H+ [extracellular] + D-Alanine [extracellular] <=> H+ [cytosol] + D-Alanine [cytosol]. D-alanine transport in via proton symport (EC 2.A.3.1.-), encoded by (peg.2256) or (peg.1512).
- 24 ATP + 24 D-Alanine + Isopentadecanoyllipoteichoic acid (n=24), linked, unsubstituted => 24 PPi + 24 AMP + Isopentadecanoyllipoteichoic acid (n=24), linked, D-alanine substituted in the cytosol. isopentadecanoyl-lipoteichoic acid synthesis (n=24), unlinked, D-alanine substituted, encoded by peg.901.
- 24 ATP + 24 D-Alanine + Palmitoyllipoteichoic acid (n=24), linked, unsubstituted => 24 PPi + 24 AMP + Palmitoyllipoteichoic acid (n=24), linked, D-alanine substituted in the cytosol. palmitoyl-lipoteichoic acid synthesis (n=24), unlinked, D-alanine substituted, encoded by peg.901.
- 24 ATP + 24 D-Alanine + Isohexadecanoyllipoteichoic acid (n=24), linked, unsubstituted => 24 PPi + 24 AMP + Isohexadecanoyllipoteichoic acid (n=24), linked, D-alanine substituted in the cytosol. isohexadecanoyl-lipoteichoic acid synthesis (n=24), unlinked, D-alanine substituted, encoded by peg.901.
- 24 ATP + 24 D-Alanine + Anteisoheptadecanoyllipoteichoic acid (n=24), linked, unsubstituted => 24 PPi + 24 AMP + Anteisoheptadecanoyllipoteichoic acid (n=24), linked, D-alanine substituted in the cytosol. anteisoheptadecanoyl-lipoteichoic acid synthesis (n=24), unlinked, D-alanine substituted, encoded by peg.901.
- 24 ATP + 24 D-Alanine + Myristoyllipoteichoic acid (n=24), linked, unsubstituted => 24 PPi + 24 AMP + 2 H+ + Myristoyllipoteichoic acid (n=24), linked, D-alanine substituted in the cytosol. myristoyl-lipoteichoic acid synthesis (n=24), unlinked, D-alanine substituted, encoded by peg.901.
- 24 ATP + 24 D-Alanine + Isotetradecanoyllipoteichoic acid (n=24), linked, unsubstituted => 24 PPi + 24 AMP + Isotetradecanoyllipoteichoic acid (n=24), linked, D-alanine substituted in the cytosol. isotetradecanoyl-lipoteichoic acid synthesis (n=24), unlinked, D-alanine substituted, encoded by peg.901.
- 24 ATP + H+ + 24 D-Alanine + Anteisopentadecanoyllipoteichoic acid (n=24), linked, unsubstituted => 24 PPi + 24 AMP + Anteisopentadecanoyllipoteichoic acid (n=24), linked, D-alanine substituted in the cytosol. anteisopentadecanoyl-lipoteichoic acid synthesis (n=24), unlinked, D-alanine substituted, encoded by peg.901.
- ATP + 2 D-Alanine => ADP + Phosphate + H+ + Ala-Ala in the cytosol. D-AlanineD-Alanine ligase (ADP-forming) (EC 6.3.2.4), encoded by peg.1907.
- ATP + Ala-Ala + UDP-N-acetylmuramoyl-L-alanyl-D-gamma-glutamyl-meso-2-6-diaminopimelate => ADP + Phosphate + H+ + UDP-N-acetylmuramoyl-L-alanyl-D-glutamyl-6-carboxy-L-lysyl-D-alanyl- D-alanine in the cytosol. UDP-N-acetylmuramoyl-L-alanyl-D-glutamyl-meso-2,6- (EC 6.3.2.15), encoded by peg.1906.
- 24 UDP-glucose + Palmitoyllipoteichoic acid (n=24), linked, unsubstituted <=> 24 UDP + Palmitoyllipoteichoic acid (n=24), linked, glucose substituted in the cytosol. palmitoyl-lipoteichoic acid synthesis (n=24), linked, glucose substituted (EC 2.4.1.52), encoded by (peg.1020) or (peg.13).
- H2O [cytosol] + ATP [cytosol] + Maltose [extracellular] => ADP [cytosol] + Phosphate [cytosol] + H+ [cytosol] + Maltose [cytosol]. Maltose-ABC transport (EC 3.6.3.18, 3.6.3.19, 3.A.1.1.-), encoded by peg.267.
- H+ + 5-Hydroxy-2-oxo-4-ureido-2,5-dihydro-1H-imidazole-5-carboxylate => CO2 + Allantoin in the cytosol. rxn04456 (EC 4.1.1.-), encoded by UNIVERSAL.
- UTP + trdrd => H2O + dUTP + trdox in the cytosol. Ribonucleotide reductase: UTP (EC 1.17.4.2), encoded by peg.2419.
- H2O [cytosol] + ATP [cytosol] + Thiamin [extracellular] => ADP [cytosol] + Phosphate [cytosol] + H+ [cytosol] + Thiamin [cytosol]. Thiamin-ABC transport (EC 7.6.2.p), encoded by peg.1082 and peg.1082 and peg.1083.
- H2O + 2',3'-Cyclic AMP => 3'-AMP in the cytosol. 2',3'-Cyclic AMP 3'-nucleotidohydrolase (EC 3.1.4.16), encoded by (peg.206) or (peg.1010).
- H2O [cytosol] + ATP [cytosol] + Choline [extracellular] => ADP [cytosol] + Phosphate [cytosol] + H+ [cytosol] + Choline [cytosol]. Choline-ABC transport, encoded by peg.2263 and peg.2264 and peg.2265 and peg.2266 and peg.2263 and peg.2264 and peg.2265 and peg.2263 and peg.2263 and peg.2264.
- (S)-3-Hydroxydodecanoyl-CoA <=> H2O + (2E)-Dodecenoyl-CoA in the cytosol. (S)-3-Hydroxydodecanoyl-CoA hydro-lyase (EC 4.2.1.17), encoded by peg.391.
- NADH + H+ + (2E)-Dodecenoyl-CoA => NAD + Lauroyl-CoA in the cytosol. acyl-CoA dehydrogenase (dodecanoyl-CoA) (EC 1.3.99.3), encoded by (peg.233) or (peg.2110).
- H2O [cytosol] + ATP [cytosol] + Vitamin B12r [extracellular] => ADP [cytosol] + Phosphate [cytosol] + H+ [cytosol] + Vitamin B12r [cytosol]. Cobalamin uptake in via ABC transport (EC 3.6.3.33), encoded by peg.595.
- (S)-Hydroxyoctanoyl-CoA <=> H2O + (2E)-Octenoyl-CoA in the cytosol. (S)-Hydroxyoctanoyl-CoA hydro-lyase (EC 4.2.1.17), encoded by peg.391.
- NADH + H+ + (2E)-Octenoyl-CoA => NAD + Octanoyl-CoA in the cytosol. acyl-CoA dehydrogenase (octanoyl-CoA) (EC 1.3.99.3), encoded by (peg.233) or (peg.2110).
- O2 + S-Dihydroorotate => H2O2 + Orotate in the cytosol. (S)-Dihydroorotate:oxygen oxidoreductase (EC 1.3.3.1), encoded by peg.2393.
- PRPP + Orotate => PPi + Orotidylic acid in the cytosol. Orotidine-5'-phosphate:pyrophosphate phosphoribosyltransferase (EC 2.4.2.10), encoded by peg.1327.
- H+ + Orotidylic acid => CO2 + UMP in the cytosol. Orotidine-5'-phosphate carboxy-lyase (EC 4.1.1.23), encoded by peg.1326.
- NAD + (S)-3-Hydroxytetradecanoyl-CoA <=> NADH + H+ + 3-Oxotetradecanoyl-CoA in the cytosol. (S)-3-Hydroxytetradecanoyl-CoA:NAD+ oxidoreductase (EC 1.1.1.35), encoded by (peg.2165) or (peg.391).
- H2O [cytosol] + ATP [cytosol] + ala-L-Thr-L [extracellular] => ADP [cytosol] + Phosphate [cytosol] + H+ [cytosol] + ala-L-Thr-L [cytosol]. Dipeptide transport via ABC system (ala-thr) (EC 3.A.1.5.-), encoded by peg.262.
- H2O [cytosol] + ATP [cytosol] + D-Methionine [extracellular] => ADP [cytosol] + Phosphate [cytosol] + H+ [cytosol] + D-Methionine [cytosol]. D-Methionine-ABC transport (EC 7.4.2.j), encoded by (peg.60 and peg.61 and peg.62 and peg.2271 and peg.869 and peg.870) or (peg.869 and peg.870 and peg.871 and peg.2271 and peg.869 and peg.870) or (peg.60 and peg.61 and peg.62 and peg.869 and peg.869 and peg.870) or (peg.869 and peg.870 and peg.871 and peg.869 and peg.869 and peg.870) or (peg.60 and peg.61 and peg.62 and peg.60 and peg.869 and peg.870) or (peg.869 and peg.870 and peg.871 and peg.60 and peg.869 and peg.870) or (peg.60 and peg.61 and peg.62 and peg.2271 and peg.60 and peg.61) or (peg.869 and peg.870 and peg.871 and peg.2271 and peg.60 and peg.61) or (peg.60 and peg.61 and peg.62 and peg.869 and peg.60 and peg.61) or (peg.869 and peg.870 and peg.871 and peg.869 and peg.60 and peg.61) or (peg.60 and peg.61 and peg.62 and peg.60 and peg.60 and peg.61) or (peg.869 and peg.870 and peg.871 and peg.60 and peg.60 and peg.61).
- H2O [cytosol] + ATP [cytosol] + Cu2+ [cytosol] => ADP [cytosol] + Phosphate [cytosol] + Cu2+ [extracellular] + H+ [cytosol]. Copper export via ATPase (EC 3.6.3.-, 3.6.3.4, 3.A.3.-.-), encoded by peg.2361.
- H2O [cytosol] + ATP [cytosol] + gly-pro-L [extracellular] => ADP [cytosol] + Phosphate [cytosol] + H+ [cytosol] + gly-pro-L [cytosol]. Dipeptide transport via ABC system (gly-pro-L) (EC 3.A.1.5.-), encoded by peg.262.
- 24 UDP-glucose + Isohexadecanoyllipoteichoic acid (n=24), linked, unsubstituted <=> 24 UDP + Isohexadecanoyllipoteichoic acid (n=24), linked, glucose substituted in the cytosol. isohexadecanoyl-lipoteichoic acid synthesis (n=24), linked, glucose substituted (EC 2.4.1.52), encoded by (peg.1020) or (peg.13).
- H2O + Nicotinate ribonucleotide => Phosphate + H+ + Nicotinate D-ribonucleoside in the cytosol. Nicotinate D-ribonucleotide phosphohydrolase (EC 3.1.3.5), encoded by (peg.153) or (peg.890).
- UDP-glucose + 1,2-Dianteisoheptadecanoyl-sn-glycerol <=> UDP + Monoglucosyl-1,2 dianteisoheptadecanoylglycerol in the cytosol. anteisoheptadecanoyl-UDP-glucosyltransferase (monoglucosyl), encoded by peg.1003.
- UDP-glucose + Monoglucosyl-1,2 dianteisoheptadecanoylglycerol <=> UDP + Diglucosyl-1,2 dianteisoheptadecanoylglycerol in the cytosol. anteisoheptadecanoyl-UDP-glucosyltransferase (diglucosyl), encoded by peg.1003.
- 24 CDPglycerol + Diglucosyl-1,2 dianteisoheptadecanoylglycerol <=> 24 CMP + Anteisoheptadecanoyllipoteichoic acid (n=24), linked, unsubstituted in the cytosol. anteisoheptadecanoyl-lipoteichoic acid synthesis (n=24), linked, unsubstituted (EC 2.7.8.12), encoded by INITIALGAPFILLING.
- 24 UDP-glucose + Anteisoheptadecanoyllipoteichoic acid (n=24), linked, unsubstituted <=> 24 UDP + Anteisoheptadecanoyllipoteichoic acid (n=24), linked, glucose substituted in the cytosol. anteisoheptadecanoyl-lipoteichoic acid synthesis (n=24), linked, glucose substituted (EC 2.4.1.52), encoded by (peg.1020) or (peg.13).
- 24 UDP-N-acetylglucosamine + Anteisoheptadecanoyllipoteichoic acid (n=24), linked, unsubstituted <=> 24 UDP + Anteisoheptadecanoyllipoteichoic acid (n=24), linked, N-acetyl-D-glucosamine in the cytosol. anteisoheptadecanoyl-lipoteichoic acid synthesis (n=24), linked, N-acetylglucosamine substituted (EC 2.7.8.-), encoded by peg.778.
- H2O + PPi => 2 Phosphate + 2 H+ in the cytosol. Pyrophosphate phosphohydrolase (EC 3.6.1.1), encoded by peg.1798.
- 24 UDP-N-acetylglucosamine + Isopentadecanoyllipoteichoic acid (n=24), linked, unsubstituted <=> 24 UDP + Isopentadecanoyllipoteichoic acid (n=24), linked, N-acetyl-D-glucosamine in the cytosol. isopentadecanoyl-lipoteichoic acid synthesis (n=24), linked, N-acetylglucosamine substituted (EC 2.7.8.-), encoded by peg.778.
- Phosphate [cytosol] + H+ [cytosol] => Phosphate [extracellular] + H+ [extracellular]. PIt6 (EC 2.A.20.-.-), encoded by peg.645.
- 24 UDP-glucose + Isotetradecanoyllipoteichoic acid (n=24), linked, unsubstituted <=> 24 UDP + Isotetradecanoyllipoteichoic acid (n=24), linked, glucose substituted in the cytosol. isotetradecanoyl-lipoteichoic acid synthesis (n=24), linked, glucose substituted (EC 2.4.1.52), encoded by (peg.1020) or (peg.13).
- Succinylbenzoyl-CoA => CoA + 1-4-Dihydroxy-2-naphthoate in the cytosol. O-Succinylbenzoyl-CoA 1,4-dihydroxy-2-naphthoate-lyase (EC 4.1.3.36), encoded by peg.1031.
- H+ + 2-Amino-3-oxo-4-phosphonooxybutyrate => CO2 + 3-Amino-2-oxopropyl phosphate in the cytosol. rxn05116, spontaneous (no gene).
- NADH + O2 + 2 H+ + m-Cresotic acid => H2O + NAD + CO2 + 4-Methylcatechol in the cytosol. salicylate,NADH:oxygen oxidoreductase (EC 1.14.13.1), encoded by peg.2119.
- H2O [cytosol] + ATP [cytosol] + Ala-Gln [extracellular] => ADP [cytosol] + Phosphate [cytosol] + H+ [cytosol] + Ala-Gln [cytosol]. Dipeptide transport via ABC system (ala-gln) (EC 3.6.3.23, 3.A.1.5.-), encoded by peg.262.
- H+ [extracellular] + GLCN [extracellular] <=> H+ [cytosol] + GLCN [cytosol]. D-gluconate transport via proton symport, encoded by peg.2308.
- H+ [extracellular] + Riboflavin [extracellular] <=> H+ [cytosol] + Riboflavin [cytosol]. riboflavin transport in/out via proton symport, encoded by peg.1116.
- H2O + Acrylamide => NH3 + Acrylate in the cytosol. AMID5 (EC 3.5.1.4), encoded by peg.1861.
- H+ [extracellular] + L-Leucine [extracellular] <=> H+ [cytosol] + L-Leucine [cytosol]. Branched chain amino acid:H+ symporter (Leucine), encoded by (peg.825) or (peg.489) or (peg.243).
- H+ + Indolepyruvate => CO2 + Indoleacetaldehyde in the cytosol. Indol-3-yl-pyruvate carboxy-lyase (EC 4.1.1.43), encoded by peg.245.
- H2O + Adenosine 3-5-bisphosphate => Phosphate + AMP + H+ in the cytosol. Adenosine 3',5'-bisphosphate 3'(2')-phosphohydrolase (EC 3.1.3.7), encoded by AUTOCOMPLETION.
- UDP-N-acetylglucosamine <=> UDP-N-acetyl-D-galactosamine in the cytosol. UDP-N-acetyl-D-glucosamine 4-epimerase (EC 5.1.3.7), encoded by AUTOCOMPLETION.
- ATP + NH3 + L-Aspartate => PPi + AMP + L-Asparagine in the cytosol. L-Aspartate:ammonia ligase (AMP-forming) (EC 6.3.1.1, 6.3.5.4), encoded by AUTOCOMPLETION.
- Ornithine + H+ => CO2 + Putrescine in the cytosol. L-Ornithine carboxy-lyase (EC 4.1.1.17), encoded by AUTOCOMPLETION.
- Chorismate => Pyruvate + 4-Hydroxybenzoate in the cytosol. chorismate pyruvate-lyase (4-hydroxybenzoate-forming) (EC 4.1.3.40), encoded by AUTOCOMPLETION.
- H2O + NAD + Glycolaldehyde <=> NADH + 2 H+ + Glycolate in the cytosol. glycolaldehyde:NAD+ oxidoreductase (EC 1.2.1.21), encoded by AUTOCOMPLETION.
- H2O + L-histidinol-phosphate => Phosphate + H+ + L-Histidinol in the cytosol. L-Histidinol-phosphate phosphohydrolase (EC 3.1.3.15), encoded by AUTOCOMPLETION.
- NADPH + n-acetylglutamyl-phosphate => NADP + Phosphate + 2-Acetamido-5-oxopentanoate in the cytosol. N-Acetyl-L-glutamate-5-semialdehyde:NADP+ 5-oxidoreductase (EC 1.2.1.38), encoded by AUTOCOMPLETION.
- NADPH + O2 + 2-Octaprenyl-3-methyl-6-methoxy-1,4-benzoquinone => H2O + NADP + 2-Octaprenyl-3-methyl-5-hydroxy-6-methoxy-1,4-benzoquinone in the cytosol. 2-Octaprenyl-3-methyl-6-methoxy-1,4-benzoquinone ,NADPH2:oxygen (EC 1.14.13.-), encoded by AUTOCOMPLETION.
- H2O [cytosol] + ATP [cytosol] + Spermidine [extracellular] => ADP [cytosol] + Phosphate [cytosol] + H+ [cytosol] + Spermidine [cytosol]. Spermidine-ABC transport (EC 3.6.3.31), encoded by AUTOCOMPLETION.
- Nicotinamide ribonucleotide [extracellular] <=> Nicotinamide ribonucleotide [cytosol]. NMN permease, encoded by AUTOCOMPLETION.
- ATP + Nicotinamide ribonucleotide <=> NAD + PPi in the cytosol. ATP:nicotinamide-nucleotide adenylyltransferase (EC 2.7.7.18), encoded by peg.1355.
- H2O + Nicotinamide ribonucleotide => Phosphate + H+ + N-Ribosylnicotinamide in the cytosol. Nicotinamide ribonucleotide phosphohydrolase (EC 3.1.3.5), encoded by (peg.153) or (peg.890).
- H2O [cytosol] + ATP [cytosol] + Ca2+ [extracellular] => ADP [cytosol] + Phosphate [cytosol] + Ca2+ [cytosol] + H+ [cytosol]. calcium transport via ABC system (EC 3.6.3.-), encoded by AUTOCOMPLETION.
- Pyridoxal [extracellular] <=> Pyridoxal [cytosol]. Pyridoxal transport, encoded by AUTOCOMPLETION.
- ATP + Pyridoxal <=> ADP + Pyridoxal phosphate in the cytosol. ATP:pyridoxal 5'-phosphotransferase (EC 2.7.1.35), encoded by AUTOCOMPLETION.
- H2O [cytosol] + ATP [cytosol] + D-Ribose [cytosol] => ADP [cytosol] + Phosphate [cytosol] + H+ [cytosol] + D-Ribose [extracellular]. D-ribose transport out via ABC system (EC 3.A.1.2.-), encoded by peg.456.
- H2O [cytosol] + ATP [cytosol] + D-Ribose [extracellular] => ADP [cytosol] + Phosphate [cytosol] + H+ [cytosol] + D-Ribose [cytosol]. D-Ribose ABC transport (EC 3.6.3.17), encoded by peg.456.